Path2Models BMID000000140869: Reactions with no subsystem (part 3 of 8)
Organism: Mycobacterium marinum (strain ATCC BAA-535 / M)
1005 reactions and 754 genes.

258. MNXR63785_i
   H(+) + UDP + alpha,alpha-trehalose <=> D-glucopyranose + UDP-D-glucose(2-)  (intracellular)
   Genes: MetaCyc_GJOB_324_MONOMER or MetaCyc_GJOB_2771_MONOMER

259. MNXR62592_i, EC 2.4.1.25
   alpha-maltotriose + glucan <=> D-glucopyranose + glucan  (intracellular)
   Genes: MetaCyc_GJOB_2681_MONOMER

260. MNXR24001_i, EC 1.2.1.3
   H2O + NAD(+) + 3-dimethylsulfoniopropionaldehyde <=> 2 H(+) + NADH(2-) + S,S-dimethyl-beta-propiothetin  (intracellular)
   Genes: MetaCyc_GJOB_3991_MONOMER or MetaCyc_GJOB_4279_MONOMER or MetaCyc_GJOB_4354_MONOMER or MetaCyc_GJOB_4750_MONOMER or MetaCyc_GJOB_4969_MONOMER

261. MNXR62414_i, EC 1.2.1.3
   2 H(+) + NADH(2-) + (2-trans-6-trans)-farnesoate <=> (2E,6E)-farnesal + H2O + NAD(+)  (intracellular)
   Genes: MetaCyc_GJOB_3991_MONOMER or MetaCyc_GJOB_4279_MONOMER or MetaCyc_GJOB_4354_MONOMER or MetaCyc_GJOB_4750_MONOMER or MetaCyc_GJOB_4969_MONOMER

262. RXN66-479
   phytenal: C20H38O + NAD(+) + H2O <=> phytenate: C20H37O2 + NADH(2-) + 2 H(+)  (intracellular)

263. MNXR20704_i, EC 1.2.1.3
   H2O + octanal + NAD(+) <=> 2 H(+) + NADH(2-) + octanoate  (intracellular)
   Genes: MetaCyc_GJOB_358_MONOMER or MetaCyc_GJOB_470_MONOMER or MetaCyc_GJOB_781_MONOMER or MetaCyc_GJOB_2629_MONOMER or MetaCyc_GJOB_2893_MONOMER or MetaCyc_GJOB_4953_MONOMER

264. MNXR64148_i, EC 1.2.1.-
   H2O + fatty aldehyde + NAD(+) <=> 2 H(+) + NADH(2-) + a straight chain 2,3,4-saturated fatty acid  (intracellular)

265. MNXR64149_i, EC 6.2.1.-
   diphosphate(3-) + AMP + a straight chain 2,3,4-saturated fatty acyl CoA <=> CoA + ATP + a straight chain 2,3,4-saturated fatty acid  (intracellular)
   Genes: MetaCyc_GJOB_176_MONOMER or MetaCyc_GJOB_258_MONOMER or MetaCyc_GJOB_295_MONOMER or MetaCyc_GJOB_302_MONOMER or MetaCyc_GJOB_318_MONOMER or MetaCyc_GJOB_408_MONOMER or MetaCyc_GJOB_451_MONOMER or MetaCyc_GJOB_464_MONOMER or MetaCyc_GJOB_466_MONOMER or MetaCyc_GJOB_526_MONOMER or MetaCyc_GJOB_706_MONOMER or MetaCyc_GJOB_896_MONOMER or MetaCyc_GJOB_1176_MONOMER or MetaCyc_GJOB_1615_MONOMER or MetaCyc_GJOB_1769_MONOMER or MetaCyc_GJOB_1771_MONOMER or MetaCyc_GJOB_1775_MONOMER or MetaCyc_GJOB_1787_MONOMER or MetaCyc_GJOB_1886_MONOMER or MetaCyc_GJOB_1958_MONOMER or MetaCyc_GJOB_2080_MONOMER or MetaCyc_GJOB_2087_MONOMER or MetaCyc_GJOB_2133_MONOMER or MetaCyc_GJOB_2248_MONOMER or MetaCyc_GJOB_2356_MONOMER or MetaCyc_GJOB_2385_MONOMER or MetaCyc_GJOB_2495_MONOMER or MetaCyc_GJOB_2616_MONOMER or MetaCyc_GJOB_2644_MONOMER or MetaCyc_GJOB_2853_MONOMER or MetaCyc_GJOB_2954_MONOMER or MetaCyc_GJOB_3151_MONOMER or MetaCyc_GJOB_3169_MONOMER or MetaCyc_GJOB_3249_MONOMER or MetaCyc_GJOB_3291_MONOMER or MetaCyc_GJOB_3411_MONOMER or MetaCyc_GJOB_4009_MONOMER or MetaCyc_GJOB_4033_MONOMER or MetaCyc_GJOB_4039_MONOMER or MetaCyc_GJOB_4051_MONOMER or MetaCyc_GJOB_4052_MONOMER or MetaCyc_GJOB_4053_MONOMER or MetaCyc_GJOB_4265_MONOMER or MetaCyc_GJOB_4276_MONOMER or MetaCyc_GJOB_4445_MONOMER or MetaCyc_GJOB_4511_MONOMER or MetaCyc_GJOB_4721_MONOMER or MetaCyc_GJOB_4724_MONOMER or MetaCyc_GJOB_4829_MONOMER or MetaCyc_GJOB_5012_MONOMER or MetaCyc_GJOB_5036_MONOMER or MetaCyc_GJOB_5043_MONOMER or MetaCyc_GJOB_5092_MONOMER or MetaCyc_GJOB_5321_MONOMER or MetaCyc_GJOB_5415_MONOMER

266. MNXR20330_i, EC 1.3.1.9
   H(+) + NADH(2-) + a trans-2-enoyl-[acyl-carrier protein] <=> a 2,3,4-saturated fatty acyl-[acp] + NAD(+)  (intracellular)

267. MNXR20331_i, EC 1.3.1.10
   H(+) + a trans-2-enoyl-[acyl-carrier protein] + NADPH <=> NADP(+) + a 2,3,4-saturated fatty acyl-[acp]  (intracellular)

268. benzoyl-CoA,NADPH:oxygen oxidoreductase (3-hydroxylating) (MNXR9732_i), EC 1.14.13.58
   H(+) + benzoyl-CoA + dioxygen + NADPH <=> 3-hydroxybenzoyl-CoA(4-) + H2O + NADP(+)  (intracellular)

269. MNXR20711_i
   H(+) + 3-hydroxybenzoyl-CoA(4-) + dioxygen <=> CoA + 2,5-dihydroxybenzoate  (intracellular)

270. MNXR64075_i, EC 1.1.1.100
   H(+) + a cis,cis-delta11,23-3-oxo-C42:2-[acp] + NADPH <=> a cis,cis-delta11,23-3-hydroxyC42:2-[acp] + NADP(+)  (intracellular)
   Genes: MetaCyc_GJOB_2304_MONOMER or MetaCyc_GJOB_4751_MONOMER

271. MNXR24426_i
   a cis,cis-delta11,23-3-hydroxyC42:2-[acp] <=> a trans-delta2-cis,cis-delta11,23-C42:3-[acp] + H2O  (intracellular)

272. MNXR64028_i, EC 1.3.1.-
   H(+) + NADH(2-) + a trans-delta2-cis,cis-delta11,23-C42:3-[acp] <=> a cis,cis-delta11,23-C42:2-[acp] + NAD(+)  (intracellular)

273. MNXR64046_i, EC 2.3.1.179
   a cis,cis-delta11,23-C42:2-[acp] + a malonyl-[acp] <=> a cis,cis-delta13,25-3-oxo-C44:2-[acp] + CO(2) + holo-[acyl-carrier protein]  (intracellular)

274. MNXR64031_i, EC 1.1.1.100
   H(+) + a cis,cis-delta13,25-3-oxo-C44:2-[acp] + NADPH <=> a cis,cis-delta13,25-3-hydroxyC44:2-[acp] + NADP(+)  (intracellular)
   Genes: MetaCyc_GJOB_2304_MONOMER or MetaCyc_GJOB_4751_MONOMER

275. MNXR24484_i
   a cis,cis-delta13,25-3-hydroxyC44:2-[acp] <=> a trans-delta2-cis,cis-delta13,25-C44:3-[acp] + H2O  (intracellular)

276. MNXR64049_i, EC 1.3.1.-
   H(+) + NADH(2-) + a trans-delta2-cis,cis-delta13,25-C44:3-[acp] <=> a cis,cis-delta13,25-C44:2-[acp] + NAD(+)  (intracellular)

277. MNXR64060_i, EC 2.3.1.179
   a cis,cis-delta13,25-C44:2-[acp] + a malonyl-[acp] <=> a cis,cis-delta15,27-3-oxo-C46:2-[acp] + CO(2) + holo-[acyl-carrier protein]  (intracellular)

278. MNXR64065_i, EC 1.1.1.100
   H(+) + a cis,cis-delta15,27-3-oxo-C46:2-[acp] + NADPH <=> a cis,cis-delta15,27-3-hydroxyC46:2-[acp] + NADP(+)  (intracellular)
   Genes: MetaCyc_GJOB_2304_MONOMER or MetaCyc_GJOB_4751_MONOMER

279. MNXR24548_i
   a cis,cis-delta15,27-3-hydroxyC46:2-[acp] <=> a trans-delta2-cis,cis-delta15,27-C46:3-[acp] + H2O  (intracellular)

280. MNXR64072_i, EC 1.3.1.-
   H(+) + NADH(2-) + a trans-delta2-cis,cis-delta15,27-C46:3-[acp] <=> a cis,cis-delta15,27-C46:2-[acp] + NAD(+)  (intracellular)

281. MNXR64076_i, EC 2.3.1.179
   a cis,cis-delta15,27-C46:2-[acp] + a malonyl-[acp] <=> a cis,cis-delta17,29-3-oxo-C48:2-[acp] + CO(2) + holo-[acyl-carrier protein]  (intracellular)

282. MNXR64079_i, EC 1.1.1.100
   H(+) + a cis,cis-delta17,29-3-oxo-C48:2-[acp] + NADPH <=> a cis,cis-delta17,29-3-hydroxyC48:2-[acp] + NADP(+)  (intracellular)
   Genes: MetaCyc_GJOB_2304_MONOMER or MetaCyc_GJOB_4751_MONOMER

283. MNXR24568_i
   a cis,cis-delta17,29-3-hydroxyC48:2-[acp] <=> a trans-delta2-cis,cis-delta17,29-C48:3-[acp] + H2O  (intracellular)

284. MNXR64083_i, EC 1.3.1.-
   H(+) + NADH(2-) + a trans-delta2-cis,cis-delta17,29-C48:3-[acp] <=> a cis,cis-delta17,29-C48:2-[acp] + NAD(+)  (intracellular)

285. MNXR64087_i, EC 2.3.1.179
   a cis,cis-delta17,29-C48:2-[acp] + a malonyl-[acp] <=> a cis,cis-delta19,31-3-oxo-C50:2-[acp] + CO(2) + holo-[acyl-carrier protein]  (intracellular)

286. MNXR64091_i, EC 1.1.1.100
   H(+) + a cis,cis-delta19,31-3-oxo-C50:2-[acp] + NADPH <=> a cis,cis-delta19,31-3-hydroxyC50:2-[acp] + NADP(+)  (intracellular)
   Genes: MetaCyc_GJOB_2304_MONOMER or MetaCyc_GJOB_4751_MONOMER

287. MNXR24411_i
   a cis,cis-delta19,31-3-hydroxyC50:2-[acp] <=> a trans-delta2-cis,cis-delta19,31-C50:3-[acp] + H2O  (intracellular)

288. MNXR64013_i, EC 1.3.1.-
   H(+) + NADH(2-) + a trans-delta2-cis,cis-delta19,31-C50:3-[acp] <=> a cis,cis-delta19,31-C50:2-[acp] + NAD(+)  (intracellular)

289. MNXR24530_i, EC 2.1.1.-
   a C52-α-meroacyl-[acp] <=> a cis,cis-delta19,31-C50:2-[acp]  (intracellular)

290. glycine:NAD+ oxidoreductase (deaminating) (MNXR7278_i), EC 1.4.1.1, 1.4.1.10
   H2O + glycine + NAD(+) <=> H(+) + NADH(2-) + NH4(+) + glyoxylate  (intracellular)
   Genes: MetaCyc_GJOB_211_MONOMER or MetaCyc_GJOB_2726_MONOMER

291. MNXR62931_i, EC 1.4.3.19
   H(+) + 2-iminoacetate + H2O <=> NH4(+) + glyoxylate  (intracellular)

292. sarcosine:oxygen oxidoreductase (deaminating) (MNXR8029_i), EC 1.4.3.19
   H2O + sarcosine + dioxygen <=> hydrogen peroxide + methylammonium + glyoxylate  (intracellular)
   Genes: MetaCyc_GJOB_2944_MONOMER

293. N-ethylglycine:oxygen oxidoreductase (deaminating) (MNXR8030_i), EC 1.4.3.19
   H2O + N-ethylglycine zwitterion + dioxygen <=> hydrogen peroxide + glyoxylate + ethylamine  (intracellular)
   Genes: MetaCyc_GJOB_2944_MONOMER

294. MNXR22522_i
   2 H2O + acetyl-CoA(4-) <=> 5 H(+) + CoA + glyoxylate  (intracellular)

295. MNXR3074_i, EC 4.1.3.1
   D-threo-isocitrate(3-) <=> succinate(2-) + glyoxylate  (intracellular)

296. R02508 (MNXR15065_i), EC 2.5.1.48
   H(+) + succinate(2-) + cystathionine <=> L-cysteine zwitterion + O-succinyl-L-homoserinate(1-)  (intracellular)
   Genes: MMAR_4388

297. MNXR49832_i, EC 2.8.1.7
   L-cysteine zwitterion + a [ThiI sulfur-carrier protein]-L-cysteine <=> a [ThiI sulfur-carrier protein]-S-sulfanylcysteine + L-alanine zwitterion  (intracellular)
   Genes: MetaCyc_GJOB_2284_MONOMER

298. MNXR24016_i
   a ThiI sulfur-carrier protein + AMP + a thiocarboxy-adenylated-[ThiS-Protein] <=> a [ThiI sulfur-carrier protein]-S-sulfanylcysteine + a carboxy-adenylated-[ThiS sulfur-carrier protein]  (intracellular)

299. MNXR22265_i
   AMP + an L-cysteine desulfurase + a thiocarboxy-adenylated-[ThiS-Protein] <=> an [L-cysteine desulfurase]-S-sulfanyl-L-cysteine + a carboxy-adenylated-[ThiS sulfur-carrier protein]  (intracellular)

300. MNXR49618_i
   an L-cysteine desulfurase + S-sulfanyl-[acceptor] <=> an [L-cysteine desulfurase]-S-sulfanyl-L-cysteine + a sulfur acceptor  (intracellular)
   Genes: MetaCyc_GJOB_2284_MONOMER

301. MNXR24160_i, EC 2.8.1.7
   L-cysteine zwitterion + an L-cysteine desulfurase <=> L-alanine zwitterion + an [L-cysteine desulfurase]-S-sulfanyl-L-cysteine  (intracellular)
   Genes: MetaCyc_GJOB_1697_MONOMER or MetaCyc_GJOB_2284_MONOMER

302. MNXR62633_i, EC 2.8.1.7
   H(+) + L-cysteine zwitterion + a sulfur acceptor <=> L-alanine zwitterion + S-sulfanyl-[acceptor]  (intracellular)
   Genes: MetaCyc_GJOB_2284_MONOMER

303. MNXR49860_i, EC 2.8.1.-
   H(+) + S-adenosyl-L-homocysteine + 5'-deoxyadenosine + L-methionine zwitterion + an unsulfurated sulfur acceptor + 2-methylthio-N-6-isopentyl adenosine-37 tRNA <=> 2 S-adenosyl-L-methionine + N-6-isopentyl adenosine-37 tRNA + S-sulfanyl-[acceptor]  (intracellular)
   Genes: MetaCyc_GJOB_1990_MONOMER

304. MNXR49040_i, EC 2.8.1.6
   H(+) + biotin + 2 5'-deoxyadenosine + 2 L-methionine zwitterion + an unsulfurated sulfur acceptor <=> dethiobiotin(1-) + 2 S-adenosyl-L-methionine + S-sulfanyl-[acceptor]  (intracellular)
   Genes: MetaCyc_GJOB_2402_MONOMER

305. MNXR62389_i, EC 2.1.1.197
   S-adenosyl-L-homocysteine + malonyl-CoA methyl ester <=> S-adenosyl-L-methionine + malonyl-CoA  (intracellular)

306. MNXR63606_i, EC 2.3.1.95
   3 H(+) + 4-coumaroyl-CoA + 3 malonyl-CoA <=> 4 CoA + trans-resveratrol + 4 CO(2)  (intracellular)
   Genes: MetaCyc_GJOB_2205_MONOMER

307. MNXR62453_i, EC 4.1.1.-
   CoA + oxidized ferredoxin + 5-chloro-4-hydroxy-2-oxopentanoate <=> 4-chloro-3-hydroxybutyryl-CoA + CO(2) + reduced ferredoxin  (intracellular)

308. MNXR21671_i, EC 4.2.1.-
   4-chloro-3-hydroxybutyryl-CoA <=> 4-chloro-crotonyl-CoA + H2O  (intracellular)

309. MNXR19386_i, EC 2.3.1.180
   CoA + CO(2) + an acetoacetyl-[acp] <=> acetyl-CoA(4-) + a malonyl-[acp]  (intracellular)
   Genes: MetaCyc_GJOB_878_MONOMER or MetaCyc_GJOB_3239_MONOMER

310. MNXR24531_i, EC 2.3.1.41
   CoA + CO(2) + a 3-oxo-behenoyl-[acp] <=> icosanoyl-CoA(4-) + a malonyl-[acp]  (intracellular)
   Genes: MetaCyc_GJOB_878_MONOMER or MetaCyc_GJOB_3239_MONOMER

311. MNXR37931_i
   a cis-Δ3-decenoyl-[acp] + a malonyl-[acp] <=> a 3-oxo-cis-Δ5-dodecenoyl-[acp] + CO(2) + holo-[acyl-carrier protein]  (intracellular)
   Genes: MetaCyc_GJOB_878_MONOMER or MetaCyc_GJOB_3239_MONOMER

312. MNXR24130_i, EC 1.1.1.100
   H(+) + a 3-oxo-cis-Δ5-dodecenoyl-[acp] + NADPH <=> a 3R-hydroxy cis Δ5-dodecenoyl-[acp] + NADP(+)  (intracellular)
   Genes: MetaCyc_GJOB_2304_MONOMER or MetaCyc_GJOB_4751_MONOMER

313. MNXR24131_i, EC 4.2.1.59
   a trans-Δ3-cis-Δ5-dodecenoyl-[acp] + H2O <=> a 3R-hydroxy cis Δ5-dodecenoyl-[acp]  (intracellular)

314. MNXR23874_i, EC 1.1.1.100
   H(+) + NADPH + a 3-oxo-dodecanoyl-[acp] <=> a (R)-3-hydroxydodecanoyl-[acp] + NADP(+)  (intracellular)
   Genes: MetaCyc_GJOB_2304_MONOMER or MetaCyc_GJOB_4751_MONOMER

315. MNXR23875_i, EC 4.2.1.59
   H2O + a trans dodec-2-enoyl-[acp] <=> a (R)-3-hydroxydodecanoyl-[acp]  (intracellular)

316. MNXR64058_i, EC 1.1.1.100
   H(+) + a cis,cis-delta5,17-3-oxo-C36:2-[acp] + NADPH <=> a cis,cis-delta5,17-3-hydroxyC36:2[acp] + NADP(+)  (intracellular)
   Genes: MetaCyc_GJOB_2304_MONOMER or MetaCyc_GJOB_4751_MONOMER

317. MNXR24532_i
   a cis,cis-delta5,17-3-hydroxyC36:2[acp] <=> a trans-delta2-cis,cis-5,17-C36:3-[acp] + H2O  (intracellular)

318. MNXR64027_i, EC 1.3.1.-
   H(+) + NADH(2-) + a trans-delta2-cis,cis-5,17-C36:3-[acp] <=> a cis,cis-delta5,17-C36:2-[acp] + NAD(+)  (intracellular)

319. MNXR64088_i, EC 2.3.1.179
   a cis,cis-delta5,17-C36:2-[acp] + a malonyl-[acp] <=> a cis,cis-delta7,19-3-oxo-C38:2-[acp] + CO(2) + holo-[acyl-carrier protein]  (intracellular)

320. MNXR64040_i, EC 1.1.1.100
   H(+) + a cis,cis-delta7,19-3-oxo-C38:2-[acp] + NADPH <=> a cis,cis-delta7,19-3-hydroxyC38:2-[acp] + NADP(+)  (intracellular)
   Genes: MetaCyc_GJOB_2304_MONOMER or MetaCyc_GJOB_4751_MONOMER

321. MNXR24491_i
   a cis,cis-delta7,19-3-hydroxyC38:2-[acp] <=> a trans-delta2-cis-cis-delta7-19-C38:3-[acp] + H2O  (intracellular)

322. MNXR64050_i, EC 1.3.1.-
   H(+) + NADH(2-) + a trans-delta2-cis-cis-delta7-19-C38:3-[acp] <=> a cis,cis-delta7,19-C38:2-[acp] + NAD(+)  (intracellular)

323. MNXR64023_i, EC 2.3.1.179
   a cis,cis-delta7,19-C38:2-[acp] + a malonyl-[acp] <=> a cis,cis-delta9,21-3-oxo-C40:2-[acp] + CO(2) + holo-[acyl-carrier protein]  (intracellular)

324. MNXR64037_i, EC 1.1.1.100
   H(+) + a cis,cis-delta9,21-3-oxo-C40:2-[acp] + NADPH <=> a cis,cis-delta9,21-3-hydroxyC40:2-[acp] + NADP(+)  (intracellular)
   Genes: MetaCyc_GJOB_2304_MONOMER or MetaCyc_GJOB_4751_MONOMER

325. MNXR24492_i
   a cis,cis-delta9,21-3-hydroxyC40:2-[acp] <=> a trans-delta2-cis,cis-9,21-C40:3-[acp] + H2O  (intracellular)

326. MNXR64067_i, EC 1.3.1.-
   H(+) + NADH(2-) + a trans-delta2-cis,cis-9,21-C40:3-[acp] <=> a cis,cis-delta9,21-C40:2-[acp] + NAD(+)  (intracellular)

327. MNXR64070_i, EC 2.3.1.179
   a cis,cis-delta11,23-3-oxo-C42:2-[acp] + CO(2) + holo-[acyl-carrier protein] <=> a cis,cis-delta9,21-C40:2-[acp] + a malonyl-[acp]  (intracellular)

328. MNXR37885_i, EC 2.3.1.41
   CO(2) + a 3-oxo-palmitoyl-[acp] + holo-[acyl-carrier protein] <=> a myristoyl-[acp] + a malonyl-[acp]  (intracellular)

329. MNXR23953_i, EC 1.3.1.9
   H(+) + NADH(2-) + a trans tetradec-2-enoyl-[acp] <=> a myristoyl-[acp] + NAD(+)  (intracellular)

330. MNXR23954_i, EC 1.3.1.9
   H(+) + NADH(2-) + a trans hexadecenoyl-[acp] <=> a palmitoyl-[acp] + NAD(+)  (intracellular)

331. MNXR38007_i, EC 2.3.1.51
   1-palmitoyl-sn-glycerol 3-phosphate + a palmitoyl-[acp] <=> dipalmitoyl phosphatidate + holo-[acyl-carrier protein]  (intracellular)

332. MNXR37414_i, EC 2.3.1.47
   H(+) + a pimelyl-[acp] + L-alanine zwitterion <=> 8-amino-7-oxononanoic acid zwitterion + CO(2) + holo-[acyl-carrier protein]  (intracellular)
   Genes: MetaCyc_GJOB_785_MONOMER or MetaCyc_GJOB_1177_MONOMER or MetaCyc_GJOB_1734_MONOMER or MetaCyc_GJOB_1862_MONOMER or MetaCyc_GJOB_2399_MONOMER or MetaCyc_GJOB_4663_MONOMER or MetaCyc_GJOB_5013_MONOMER

333. MNXR37887_i, EC 3.1.2.14
   H2O + a palmitoyl-[acp] <=> H(+) + palmitate + holo-[acyl-carrier protein]  (intracellular)

334. MNXR37884_i, EC 2.3.1.41
   CO(2) + a 3-oxo-myristoyl-[acp] + holo-[acyl-carrier protein] <=> a dodecanoyl-[acp] + a malonyl-[acp]  (intracellular)

335. MNXR37883_i, EC 2.3.1.41
   CO(2) + a 3-oxo-dodecanoyl-[acp] + holo-[acyl-carrier protein] <=> a decanoyl-[acp] + a malonyl-[acp]  (intracellular)

336. MNXR23951_i, EC 1.3.1.9
   H(+) + NADH(2-) + a trans-Δ2-decenoyl-[acp] <=> a decanoyl-[acp] + NAD(+)  (intracellular)

337. mannitol:NAD+ 1-oxidoreductase (MNXR17174_i), EC 1.1.1.255
   H(+) + NADH(2-) + D-mannopyranose <=> D-mannitol + NAD(+)  (intracellular)
   Genes: MetaCyc_GJOB_570_MONOMER

338. MNXR20535_i, EC 1.1.1.67
   H(+) + NADH(2-) + keto-D-fructose <=> D-mannitol + NAD(+)  (intracellular)
   Genes: MetaCyc_GJOB_570_MONOMER

339. MNXR23952_i, EC 1.3.1.9
   H(+) + NADH(2-) + a trans dodec-2-enoyl-[acp] <=> a dodecanoyl-[acp] + NAD(+)  (intracellular)

340. MNXR23950_i, EC 1.3.1.9
   H(+) + NADH(2-) + a trans oct-2-enoyl-[acp] <=> an octanoyl-[acp] + NAD(+)  (intracellular)

341. MNXR37882_i, EC 2.3.1.41
   CO(2) + a 3-oxo-decanoyl-[acp] + holo-[acyl-carrier protein] <=> an octanoyl-[acp] + a malonyl-[acp]  (intracellular)

342. MNXR37881_i, EC 2.3.1.41
   CO(2) + a 3-oxo-octanoyl-[acp] + holo-[acyl-carrier protein] <=> a malonyl-[acp] + a hexanoyl-[acp]  (intracellular)

343. MNXR37880_i, EC 2.3.1.41
   CO(2) + a 3-oxo-hexanoyl-[acp] + holo-[acyl-carrier protein] <=> a butyryl-[acp] + a malonyl-[acp]  (intracellular)

344. MNXR23948_i, EC 1.3.1.9
   H(+) + NADH(2-) + a crotonyl-[acp] <=> a butyryl-[acp] + NAD(+)  (intracellular)

345. MNXR23949_i, EC 1.3.1.9
   H(+) + NADH(2-) + a trans hex-2-enoyl-[acp] <=> a hexanoyl-[acp] + NAD(+)  (intracellular)

346. MNXR20823_i, EC 2.3.1.-
   NADH(2-) + a trans-hexacos-2-enoyl-[acp] <=> a cerotoyl-[acp] + NAD(+)  (intracellular)

347. MNXR64068_i, EC 2.3.1.-
   hexacosanoyl-CoA + holo-[acyl-carrier protein] <=> a cerotoyl-[acp] + CoA  (intracellular)

348. MNXR61443_i, EC 1.1.1.178
   H(+) + NADH(2-) + 2-methylacetoacetyl-CoA(4-) <=> 2-methyl-3-hydroxybutyryl-CoA + NAD(+)  (intracellular)
   Genes: MetaCyc_GJOB_4059_MONOMER

349. MNXR64201_i, EC 4.2.1.17
   H2O + 2-methylbut-2-enoyl-CoA <=> 2-methyl-3-hydroxybutyryl-CoA  (intracellular)
   Genes: MetaCyc_GJOB_463_MONOMER or MetaCyc_GJOB_469_MONOMER or MetaCyc_GJOB_646_MONOMER or MetaCyc_GJOB_779_MONOMER or MetaCyc_GJOB_963_MONOMER or MetaCyc_GJOB_1006_MONOMER or MetaCyc_GJOB_1008_MONOMER or MetaCyc_GJOB_1670_MONOMER or MetaCyc_GJOB_1913_MONOMER or MetaCyc_GJOB_2048_MONOMER or MetaCyc_GJOB_2293_MONOMER or MetaCyc_GJOB_2881_MONOMER or MetaCyc_GJOB_2992_MONOMER or MetaCyc_GJOB_4041_MONOMER or MetaCyc_GJOB_4048_MONOMER or MetaCyc_GJOB_4049_MONOMER or MetaCyc_GJOB_4050_MONOMER or MetaCyc_GJOB_4341_MONOMER or MetaCyc_GJOB_4349_MONOMER or MetaCyc_GJOB_4429_MONOMER or MetaCyc_GJOB_4572_MONOMER or MetaCyc_GJOB_4660_MONOMER or MetaCyc_GJOB_4794_MONOMER or MetaCyc_GJOB_4826_MONOMER or MetaCyc_GJOB_4994_MONOMER or MetaCyc_GJOB_5014_MONOMER or MetaCyc_GJOB_5044_MONOMER or MetaCyc_GJOB_5081_MONOMER or MetaCyc_GJOB_5290_MONOMER or MetaCyc_GJOB_5378_MONOMER

350. (S)-3-methyl-2-oxopentanoate:NAD+ 2-oxidoreductase (CoA-methylbutanoylating) (MNXR32040_i), EC 1.2.1.-, 1.2.1.25
   CoA + (S)-3-methyl-2-oxovalerate + NAD(+) <=> NADH(2-) + CO(2) + 2-methylbutanoyl-CoA  (intracellular)
   Genes: MetaCyc_GJOB_3871_MONOMER

351. MNXR36760_i, EC 1.3.8.5
   an oxidized electron-transfer flavoprotein + 2-methylbutanoyl-CoA <=> a reduced electron-transfer flavoprotein + 2-methylbut-2-enoyl-CoA  (intracellular)

352. MNXR20180_i, EC 1.3.8.1
   crotonoyl-CoA(4-) + a reduced electron-transfer flavoprotein <=> an oxidized electron-transfer flavoprotein + butanoyl-CoA  (intracellular)

353. MNXR24757_i, EC 1.5.8.3
   H2O + an oxidized electron-transfer flavoprotein + sarcosine <=> a reduced electron-transfer flavoprotein + glycine + formaldehyde  (intracellular)

354. MNXR63112_i, EC 1.3.8.7
   an oxidized electron-transfer flavoprotein + decanoyl-CoA <=> a reduced electron-transfer flavoprotein + trans-dec-2-enoyl-CoA  (intracellular)
   Genes: MetaCyc_GJOB_141_MONOMER or MetaCyc_GJOB_157_MONOMER or MetaCyc_GJOB_158_MONOMER or MetaCyc_GJOB_330_MONOMER or MetaCyc_GJOB_373_MONOMER or MetaCyc_GJOB_486_MONOMER or MetaCyc_GJOB_503_MONOMER or MetaCyc_GJOB_528_MONOMER or MetaCyc_GJOB_697_MONOMER or MetaCyc_GJOB_698_MONOMER or MetaCyc_GJOB_1005_MONOMER or MetaCyc_GJOB_1082_MONOMER or MetaCyc_GJOB_1268_MONOMER or MetaCyc_GJOB_1497_MONOMER or MetaCyc_GJOB_1515_MONOMER or MetaCyc_GJOB_1516_MONOMER or MetaCyc_GJOB_1633_MONOMER or MetaCyc_GJOB_1929_MONOMER or MetaCyc_GJOB_1964_MONOMER or MetaCyc_GJOB_1965_MONOMER or MetaCyc_GJOB_2000_MONOMER or MetaCyc_GJOB_2288_MONOMER or MetaCyc_GJOB_2538_MONOMER or MetaCyc_GJOB_2879_MONOMER or MetaCyc_GJOB_2880_MONOMER or MetaCyc_GJOB_3150_MONOMER or MetaCyc_GJOB_3532_MONOMER or MetaCyc_GJOB_3533_MONOMER or MetaCyc_GJOB_3653_MONOMER or MetaCyc_GJOB_3761_MONOMER or MetaCyc_GJOB_3762_MONOMER or MetaCyc_GJOB_3874_MONOMER or MetaCyc_GJOB_4005_MONOMER or MetaCyc_GJOB_4006_MONOMER or MetaCyc_GJOB_4007_MONOMER or MetaCyc_GJOB_4008_MONOMER or MetaCyc_GJOB_4018_MONOMER or MetaCyc_GJOB_4019_MONOMER or MetaCyc_GJOB_4036_MONOMER or MetaCyc_GJOB_4037_MONOMER or MetaCyc_GJOB_4056_MONOMER or MetaCyc_GJOB_4060_MONOMER or MetaCyc_GJOB_4193_MONOMER or MetaCyc_GJOB_4568_MONOMER or MetaCyc_GJOB_4571_MONOMER or MetaCyc_GJOB_4695_MONOMER or MetaCyc_GJOB_4754_MONOMER or MetaCyc_GJOB_4755_MONOMER or MetaCyc_GJOB_4777_MONOMER or MetaCyc_GJOB_4784_MONOMER or MetaCyc_GJOB_4785_MONOMER or MetaCyc_GJOB_4787_MONOMER or MetaCyc_GJOB_4827_MONOMER or MetaCyc_GJOB_4828_MONOMER or MetaCyc_GJOB_5034_MONOMER or MetaCyc_GJOB_5035_MONOMER or MetaCyc_GJOB_5072_MONOMER or MetaCyc_GJOB_5073_MONOMER or MetaCyc_GJOB_5091_MONOMER or MetaCyc_GJOB_5093_MONOMER or MetaCyc_GJOB_5094_MONOMER or MetaCyc_GJOB_5095_MONOMER or MetaCyc_GJOB_5107_MONOMER or MetaCyc_GJOB_5110_MONOMER or MetaCyc_GJOB_5351_MONOMER or MetaCyc_GJOB_5358_MONOMER or MetaCyc_GJOB_5411_MONOMER

355. MNXR62459_i, EC 1.3.8.7
   an oxidized electron-transfer flavoprotein + a medium-chain 2,3,4-saturated fatty acyl CoA <=> a reduced electron-transfer flavoprotein + a medium-chain trans-2,3-dehydroacyl-CoA  (intracellular)
   Genes: MetaCyc_GJOB_141_MONOMER or MetaCyc_GJOB_157_MONOMER or MetaCyc_GJOB_158_MONOMER or MetaCyc_GJOB_330_MONOMER or MetaCyc_GJOB_373_MONOMER or MetaCyc_GJOB_486_MONOMER or MetaCyc_GJOB_503_MONOMER or MetaCyc_GJOB_528_MONOMER or MetaCyc_GJOB_697_MONOMER or MetaCyc_GJOB_698_MONOMER or MetaCyc_GJOB_1005_MONOMER or MetaCyc_GJOB_1082_MONOMER or MetaCyc_GJOB_1268_MONOMER or MetaCyc_GJOB_1497_MONOMER or MetaCyc_GJOB_1515_MONOMER or MetaCyc_GJOB_1516_MONOMER or MetaCyc_GJOB_1633_MONOMER or MetaCyc_GJOB_1929_MONOMER or MetaCyc_GJOB_1964_MONOMER or MetaCyc_GJOB_1965_MONOMER or MetaCyc_GJOB_2000_MONOMER or MetaCyc_GJOB_2288_MONOMER or MetaCyc_GJOB_2538_MONOMER or MetaCyc_GJOB_2879_MONOMER or MetaCyc_GJOB_2880_MONOMER or MetaCyc_GJOB_3150_MONOMER or MetaCyc_GJOB_3532_MONOMER or MetaCyc_GJOB_3533_MONOMER or MetaCyc_GJOB_3653_MONOMER or MetaCyc_GJOB_3761_MONOMER or MetaCyc_GJOB_3762_MONOMER or MetaCyc_GJOB_3874_MONOMER or MetaCyc_GJOB_4005_MONOMER or MetaCyc_GJOB_4006_MONOMER or MetaCyc_GJOB_4007_MONOMER or MetaCyc_GJOB_4008_MONOMER or MetaCyc_GJOB_4018_MONOMER or MetaCyc_GJOB_4019_MONOMER or MetaCyc_GJOB_4036_MONOMER or MetaCyc_GJOB_4037_MONOMER or MetaCyc_GJOB_4056_MONOMER or MetaCyc_GJOB_4060_MONOMER or MetaCyc_GJOB_4193_MONOMER or MetaCyc_GJOB_4568_MONOMER or MetaCyc_GJOB_4571_MONOMER or MetaCyc_GJOB_4695_MONOMER or MetaCyc_GJOB_4754_MONOMER or MetaCyc_GJOB_4755_MONOMER or MetaCyc_GJOB_4777_MONOMER or MetaCyc_GJOB_4784_MONOMER or MetaCyc_GJOB_4785_MONOMER or MetaCyc_GJOB_4787_MONOMER or MetaCyc_GJOB_4827_MONOMER or MetaCyc_GJOB_4828_MONOMER or MetaCyc_GJOB_5034_MONOMER or MetaCyc_GJOB_5035_MONOMER or MetaCyc_GJOB_5072_MONOMER or MetaCyc_GJOB_5073_MONOMER or MetaCyc_GJOB_5091_MONOMER or MetaCyc_GJOB_5093_MONOMER or MetaCyc_GJOB_5094_MONOMER or MetaCyc_GJOB_5095_MONOMER or MetaCyc_GJOB_5107_MONOMER or MetaCyc_GJOB_5110_MONOMER or MetaCyc_GJOB_5351_MONOMER or MetaCyc_GJOB_5358_MONOMER or MetaCyc_GJOB_5411_MONOMER

356. MNXR61857_i, EC 1.3.8.-
   an oxidized electron-transfer flavoprotein + a 2,3,4-saturated fatty acyl CoA <=> a reduced electron-transfer flavoprotein + a trans-2-enoyl-CoA  (intracellular)
   Genes: MetaCyc_GJOB_141_MONOMER or MetaCyc_GJOB_157_MONOMER or MetaCyc_GJOB_158_MONOMER or MetaCyc_GJOB_330_MONOMER or MetaCyc_GJOB_373_MONOMER or MetaCyc_GJOB_486_MONOMER or MetaCyc_GJOB_503_MONOMER or MetaCyc_GJOB_528_MONOMER or MetaCyc_GJOB_697_MONOMER or MetaCyc_GJOB_698_MONOMER or MetaCyc_GJOB_1005_MONOMER or MetaCyc_GJOB_1082_MONOMER or MetaCyc_GJOB_1268_MONOMER or MetaCyc_GJOB_1497_MONOMER or MetaCyc_GJOB_1515_MONOMER or MetaCyc_GJOB_1516_MONOMER or MetaCyc_GJOB_1633_MONOMER or MetaCyc_GJOB_1929_MONOMER or MetaCyc_GJOB_1964_MONOMER or MetaCyc_GJOB_1965_MONOMER or MetaCyc_GJOB_2000_MONOMER or MetaCyc_GJOB_2288_MONOMER or MetaCyc_GJOB_2538_MONOMER or MetaCyc_GJOB_2879_MONOMER or MetaCyc_GJOB_2880_MONOMER or MetaCyc_GJOB_3150_MONOMER or MetaCyc_GJOB_3532_MONOMER or MetaCyc_GJOB_3533_MONOMER or MetaCyc_GJOB_3653_MONOMER or MetaCyc_GJOB_3761_MONOMER or MetaCyc_GJOB_3762_MONOMER or MetaCyc_GJOB_3874_MONOMER or MetaCyc_GJOB_4005_MONOMER or MetaCyc_GJOB_4006_MONOMER or MetaCyc_GJOB_4007_MONOMER or MetaCyc_GJOB_4008_MONOMER or MetaCyc_GJOB_4018_MONOMER or MetaCyc_GJOB_4019_MONOMER or MetaCyc_GJOB_4036_MONOMER or MetaCyc_GJOB_4037_MONOMER or MetaCyc_GJOB_4056_MONOMER or MetaCyc_GJOB_4060_MONOMER or MetaCyc_GJOB_4193_MONOMER or MetaCyc_GJOB_4568_MONOMER or MetaCyc_GJOB_4571_MONOMER or MetaCyc_GJOB_4695_MONOMER or MetaCyc_GJOB_4754_MONOMER or MetaCyc_GJOB_4755_MONOMER or MetaCyc_GJOB_4777_MONOMER or MetaCyc_GJOB_4784_MONOMER or MetaCyc_GJOB_4785_MONOMER or MetaCyc_GJOB_4787_MONOMER or MetaCyc_GJOB_4827_MONOMER or MetaCyc_GJOB_4828_MONOMER or MetaCyc_GJOB_5034_MONOMER or MetaCyc_GJOB_5035_MONOMER or MetaCyc_GJOB_5072_MONOMER or MetaCyc_GJOB_5073_MONOMER or MetaCyc_GJOB_5091_MONOMER or MetaCyc_GJOB_5093_MONOMER or MetaCyc_GJOB_5094_MONOMER or MetaCyc_GJOB_5095_MONOMER or MetaCyc_GJOB_5107_MONOMER or MetaCyc_GJOB_5110_MONOMER or MetaCyc_GJOB_5351_MONOMER or MetaCyc_GJOB_5358_MONOMER or MetaCyc_GJOB_5411_MONOMER

357. MNXR20332_i, EC 5.3.3.8
   a cis-3-enoyl-CoA <=> a trans-2-enoyl-CoA  (intracellular)
   Genes: MetaCyc_GJOB_794_MONOMER

358. MNXR22911_i, EC 4.2.1.119
   H2O + a trans-2-enoyl-CoA <=> a (3R)-3-hydroxyacyl-CoA  (intracellular)
   Genes: MetaCyc_GJOB_463_MONOMER or MetaCyc_GJOB_469_MONOMER or MetaCyc_GJOB_646_MONOMER or MetaCyc_GJOB_779_MONOMER or MetaCyc_GJOB_963_MONOMER or MetaCyc_GJOB_1006_MONOMER or MetaCyc_GJOB_1008_MONOMER or MetaCyc_GJOB_1670_MONOMER or MetaCyc_GJOB_1913_MONOMER or MetaCyc_GJOB_2048_MONOMER or MetaCyc_GJOB_2293_MONOMER or MetaCyc_GJOB_2881_MONOMER or MetaCyc_GJOB_2992_MONOMER or MetaCyc_GJOB_4041_MONOMER or MetaCyc_GJOB_4048_MONOMER or MetaCyc_GJOB_4049_MONOMER or MetaCyc_GJOB_4050_MONOMER or MetaCyc_GJOB_4341_MONOMER or MetaCyc_GJOB_4349_MONOMER or MetaCyc_GJOB_4429_MONOMER or MetaCyc_GJOB_4572_MONOMER or MetaCyc_GJOB_4660_MONOMER or MetaCyc_GJOB_4794_MONOMER or MetaCyc_GJOB_4826_MONOMER or MetaCyc_GJOB_4994_MONOMER or MetaCyc_GJOB_5014_MONOMER or MetaCyc_GJOB_5044_MONOMER or MetaCyc_GJOB_5081_MONOMER or MetaCyc_GJOB_5290_MONOMER or MetaCyc_GJOB_5378_MONOMER

359. MNXR22956_i, EC 4.2.1.17
   a cis-2-enoyl-CoA + H2O <=> a (3R)-3-hydroxyacyl-CoA  (intracellular)
   Genes: MetaCyc_GJOB_463_MONOMER or MetaCyc_GJOB_469_MONOMER or MetaCyc_GJOB_646_MONOMER or MetaCyc_GJOB_779_MONOMER or MetaCyc_GJOB_963_MONOMER or MetaCyc_GJOB_1006_MONOMER or MetaCyc_GJOB_1008_MONOMER or MetaCyc_GJOB_1670_MONOMER or MetaCyc_GJOB_1913_MONOMER or MetaCyc_GJOB_2048_MONOMER or MetaCyc_GJOB_2293_MONOMER or MetaCyc_GJOB_2881_MONOMER or MetaCyc_GJOB_2992_MONOMER or MetaCyc_GJOB_4041_MONOMER or MetaCyc_GJOB_4048_MONOMER or MetaCyc_GJOB_4049_MONOMER or MetaCyc_GJOB_4050_MONOMER or MetaCyc_GJOB_4341_MONOMER or MetaCyc_GJOB_4349_MONOMER or MetaCyc_GJOB_4429_MONOMER or MetaCyc_GJOB_4572_MONOMER or MetaCyc_GJOB_4660_MONOMER or MetaCyc_GJOB_4794_MONOMER or MetaCyc_GJOB_4826_MONOMER or MetaCyc_GJOB_4994_MONOMER or MetaCyc_GJOB_5014_MONOMER or MetaCyc_GJOB_5044_MONOMER or MetaCyc_GJOB_5081_MONOMER or MetaCyc_GJOB_5290_MONOMER or MetaCyc_GJOB_5378_MONOMER

360. methanol:hydrogen-peroxide oxidoreductase (MNXR4427_i), EC 1.11.1.21, 1.11.1.6, 1.11.1.7
   2 H2O + formaldehyde <=> methanol + hydrogen peroxide  (intracellular)
   Genes: MMAR_2060 or MMAR_5217 or MMAR_2914

361. MNXR21002_i, EC 3.1.1.1
   H(+) + methanol + indole-3-acetate <=> methyl indole-3-acetate + H2O  (intracellular)
   Genes: MetaCyc_GJOB_3037_MONOMER or MetaCyc_GJOB_3861_MONOMER or MetaCyc_GJOB_4396_MONOMER

362. MNXR62209_i, EC 3.1.1.1
   H2O + methyl (-)-jasmonate <=> H(+) + methanol + jasmonate  (intracellular)
   Genes: MetaCyc_GJOB_3037_MONOMER or MetaCyc_GJOB_3861_MONOMER or MetaCyc_GJOB_4396_MONOMER

363. MNXR24752_i, EC 3.1.1.1
   H(+) + methanol + salicylate <=> methyl salicylate + H2O  (intracellular)
   Genes: MetaCyc_GJOB_3037_MONOMER or MetaCyc_GJOB_3861_MONOMER or MetaCyc_GJOB_4396_MONOMER

364. Bromochloromethane halidohydrolase (MNXR6753_i), EC 3.8.1.1
   H2O + bromochloromethane <=> 2 H(+) + Cl(-) + formaldehyde + bromide  (intracellular)
   Genes: MetaCyc_GJOB_115_MONOMER or MetaCyc_GJOB_2728_MONOMER or MetaCyc_GJOB_3493_MONOMER or MetaCyc_GJOB_4145_MONOMER or MetaCyc_GJOB_4461_MONOMER

365. MNXR3652_i, EC 1.5.3.2
   H2O + N(alpha)-methyl-L-tryptophan zwitterion + dioxygen <=> hydrogen peroxide + formaldehyde + L-tryptophan zwitterion  (intracellular)
   Genes: MetaCyc_GJOB_4454_MONOMER